One subsystem of AGORA2 Salmonella enterica subsp enterica serovar Agona str 29 O 08, a genome-scale metabolic model of Salmonella enterica subsp enterica serovar Agona str 29 O 08, version 2.01: 12 reactions and 18 genes.

- L-alanine <-> D-alanine in the cytosol. Alanine Racemase (EC 5.1.1.1), encoded by 1265640.3.1699.peg or 1265640.3.1993.peg.
- 2 D-alanine + ATP -> ADP + D-Alanyl-D-alanine + H+ + phosphate in the cytosol. D-alanine--D-alanine ligase (EC 6.3.2.4), no gene assigned.
- D-alanine + FAD + H2O -> FADH2 + Ammonium + Pyruvate in the cytosol. D-Amino acid dehydrogenase (EC 1.4.99.1), encoded by SA29_RS14755 or WP_001266935.1.
- N-acetyl-L-aspartate(2-) + H2O -> Acetate + L-aspartate in the cytosol. N-Acetyl-L-Aspartate Amidohydrolase (EC 3.5.1.15), encoded by SA29_RS09045.
- L-aspartate + ATP + L-citrulline -> AMP + N(omega)-(L-Arginino)succinate + H+ + Diphosphate in the cytosol. Argininosuccinate Synthase (EC 6.3.4.5), encoded by 1265640.3.1148_23.peg.
- N(omega)-(L-Arginino)succinate <-> L-arginine + Fumarate in the cytosol. Argininosuccinate Lyase (EC 4.3.2.1), encoded by 1265640.3.1942_26.peg or 1265640.3.353_25.peg.
- L-aspartate + ATP + L-glutamine + H2O -> AMP + L-asparagine + L-glutamate + H+ + Diphosphate in the cytosol. Asparagine Synthase (Glutamine-Hydrolysing) (EC 6.3.5.4), encoded by 1265640.3.3269_11.peg.
- L-aspartate + ATP + Ammonium <-> ADP + L-asparagine + H+ + phosphate in the cytosol. L Aspartate ammonia ligase ADP forming, encoded by WP_000442833.1 or SA29_RS15465.
- L-asparagine + H2O -> L-aspartate + Ammonium in the cytosol. L-Asparagine Amidohydrolase / Cyanoamino Acid Metabolism / Nitrogen Metabolism Ec:3.5.1.1 Ec:3.5.1.38, encoded by 1265640.3.1901_15.peg or 1265640.3.422_16.peg or 1265640.3.826_15.peg.
- L-aspartate + ATP + Ammonium -> AMP + L-asparagine + H+ + Diphosphate in the cytosol. asparagine synthetase (EC 6.3.1.1), encoded by 1265640.3.3179.peg.
- L-aspartate -> Fumarate + Ammonium in the cytosol. L-aspartase (EC 4.3.1.1), encoded by SA29_RS20975 or WP_000069440.1.
- 2-Oxoglutarate + L-aspartate <-> L-glutamate + Oxaloacetate in the cytosol. Aspartate Transaminase (EC 2.6.1.1), encoded by 1265640.3.1773.peg.

Subsystem: Alanine and aspartate metabolism